GCA_900447045.1 (dienerlab/2026_strain_course): androstenedione degradation II (anaerobic)
Organism: an organism or community that the file does not name
38 reactions and 2 genes.

- CoA + 3-Oxoadipyl-CoA → Acetyl-CoA + Succinyl-CoA in the cytosol. Succinyl-CoA:acetyl-CoA C-acyltransferase (EC 2.3.1.16, 2.3.1.9), encoded by UAWH01000005_1_239.
- Acetyl-CoA + Propionyl-CoA ⇌ CoA + 2-Methylacetoacetyl-CoA in the cytosol. acetyl-CoA:propanoyl-CoA 2-C-acetyltransferase (EC 2.3.1.16, 2.3.1.9), encoded by UAWH01000005_1_239.
- Acetyl-CoA + Butyryl-CoA ⇌ CoA + 3-Oxohexanoyl-CoA in the cytosol. butanoyl-CoA:acetyl-CoA C-butanoyltransferase (EC 2.3.1.16, 2.3.1.9), encoded by UAWH01000005_1_239.
- NAD + (S)-Hydroxyhexanoyl-CoA ⇌ H+ + NADH + 3-Oxohexanoyl-CoA in the cytosol. (S)-Hydroxyhexanoyl-CoA:NAD+ oxidoreductase (EC 1.1.1.35), encoded by UAWH01000014_1_138.
- Acetyl-CoA + Octanoyl-CoA ⇌ CoA + 3-Oxodecanoyl-CoA in the cytosol. Octanoyl-CoA:acetyl-CoA C-acyltransferase (EC 2.3.1.16, 2.3.1.9), encoded by UAWH01000005_1_239.
- NAD + (S)-Hydroxydecanoyl-CoA ⇌ H+ + NADH + 3-Oxodecanoyl-CoA in the cytosol. (S)-Hydroxydecanoyl-CoA:NAD+ oxidoreductase (EC 1.1.1.35), encoded by UAWH01000014_1_138.
- Acetyl-CoA + Myristoyl-CoA ⇌ CoA + 3-Oxopalmitoyl-CoA in the cytosol. myristoyl-CoA:acetylCoA C-myristoyltransferase (EC 2.3.1.16, 2.3.1.9), encoded by UAWH01000005_1_239.
- NAD + (S)-3-Hydroxyhexadecanoyl-CoA ⇌ H+ + NADH + 3-Oxopalmitoyl-CoA in the cytosol. (S)-3-Hydroxyhexadecanoyl-CoA:NAD+ oxidoreductase (EC 1.1.1.35), encoded by UAWH01000014_1_138.
- Acetyl-CoA + Decanoyl-CoA ⇌ CoA + 3-Oxododecanoyl-CoA in the cytosol. Decanoyl-CoA:acetyl-CoA C-acyltransferase (EC 2.3.1.16, 2.3.1.9), encoded by UAWH01000005_1_239.
- NAD + (S)-3-Hydroxydodecanoyl-CoA ⇌ H+ + NADH + 3-Oxododecanoyl-CoA in the cytosol. (S)-3-Hydroxydodecanoyl-CoA:NAD+ oxidoreductase (EC 1.1.1.35), encoded by UAWH01000014_1_138.
- Acetyl-CoA + Hexanoyl-CoA ⇌ CoA + 3-Oxooctanoyl-CoA in the cytosol. Hexanoyl-CoA:acetyl-CoA C-acyltransferase (EC 2.3.1.16, 2.3.1.9), encoded by UAWH01000005_1_239.
- NAD + (S)-Hydroxyoctanoyl-CoA ⇌ H+ + NADH + 3-Oxooctanoyl-CoA in the cytosol. (S)-Hydroxyoctanoyl-CoA:NAD+ oxidoreductase (EC 1.1.1.35), encoded by UAWH01000014_1_138.
- CoA + Benzoyl acetyl-CoA ⇌ H+ + Acetyl-CoA + Benzoyl-CoA in the cytosol. rxn03796 (EC 2.3.1.16, 2.3.1.9), encoded by UAWH01000005_1_239.
- Acetyl-CoA + Acyl-CoA ⇌ CoA + 3-Oxoacyl-CoA in the cytosol. Acyl-CoA:acetyl-CoA C-acyltransferase (EC 2.3.1.16, 2.3.1.9), encoded by UAWH01000005_1_239.
- NAD + (S)-3-Hydroxyacyl-CoA ⇌ H+ + NADH + 3-Oxoacyl-CoA in the cytosol. (3S)-3-Hydroxyacyl-CoA:NAD+ oxidoreductase (EC 1.1.1.35), encoded by UAWH01000014_1_138.
- Acetyl-CoA + Lauroyl-CoA ⇌ CoA + 3-Oxotetradecanoyl-CoA in the cytosol. Lauroyl-CoA:acetyl-CoA C-acyltransferase (EC 2.3.1.16, 2.3.1.9), encoded by UAWH01000005_1_239.
- H+ + NADH + 3-Oxotetradecanoyl-CoA → NAD + (S)-3-Hydroxytetradecanoyl-CoA in the cytosol. (S)-3-Hydroxytetradecanoyl-CoA:NAD+ oxidoreductase (EC 1.1.1.35), encoded by UAWH01000014_1_138.
- Acetyl-CoA + OPC6-CoA ⇌ CoA + 3-Oxo-OPC8-CoA in the cytosol. rxn07681 (EC 2.3.1.16, 2.3.1.9), encoded by UAWH01000005_1_239.
- NAD + 3-Hydroxy-OPC8-CoA ⇌ H+ + NADH + 3-Oxo-OPC8-CoA in the cytosol. rxn07680 (EC 1.1.1.35), encoded by UAWH01000014_1_138.
- Acetyl-CoA + OPC4-CoA ⇌ CoA + 3-Oxo-OPC6-CoA in the cytosol. rxn07685 (EC 2.3.1.16, 2.3.1.9), encoded by UAWH01000005_1_239.
- NAD + 3-Hydroxy-OPC6-CoA ⇌ H+ + NADH + 3-Oxo-OPC6-CoA in the cytosol. rxn07684 (EC 1.1.1.35), encoded by UAWH01000014_1_138.
- Acetyl-CoA + (+)-7-Isojasmonic acid CoA ⇌ CoA + 3-Oxo-OPC4-CoA in the cytosol. rxn07689 (EC 2.3.1.16, 2.3.1.9), encoded by UAWH01000005_1_239.
- NAD + 3-Hydroxy-OPC4-CoA ⇌ H+ + NADH + 3-Oxo-OPC4-CoA in the cytosol. rxn07688 (EC 1.1.1.35), encoded by UAWH01000014_1_138.
- Acetyl-CoA + (4Z,7Z,10Z,13Z,16Z,19Z)-Docosahexaenoyl-CoA ⇌ CoA + (6Z,9Z,12Z,15Z,18Z,21Z)-3-Oxotetracosahexa-6,9,12,15,18,21-enoyl-CoA in the cytosol. rxn07727 (EC 2.3.1.16, 2.3.1.9), encoded by UAWH01000005_1_239.
- Acetyl-CoA + (4Z,7Z,10Z,13Z,16Z)-Docosapentaenoyl-CoA ⇌ CoA + (6Z,9Z,12Z,15Z,18Z)-3-Oxotetracosapenta-6,9,12,15,18-enoyl-CoA in the cytosol. rxn07743 (EC 2.3.1.16, 2.3.1.9), encoded by UAWH01000005_1_239.
- CoA + 7-Methyl-3-oxo-6-octenoyl-CoA ⇌ Acetyl-CoA + 5-Methylhex-4-enoyl-CoA in the cytosol. 7-methyl-3-oxo-6-octenoyl-CoA:acetyl-CoA C-acyltransferase (EC 2.3.1.16, 2.3.1.9), encoded by UAWH01000005_1_239.
- CoA + 5-Methyl-3-oxo-4-hexenoyl-CoA ⇌ H+ + Acetyl-CoA + Dimethylacryloyl-CoA in the cytosol. 3-methylcrotonyl-CoA:acetyl-CoA C-acyltransferase (EC 2.3.1.16, 2.3.1.9), encoded by UAWH01000005_1_239.
- NAD + (S)-3-Hydroxybutyryl-CoA ⇌ H+ + NADH + Acetoacetyl-CoA in the cytosol. (S)-3-Hydroxybutanoyl-CoA:NAD+ oxidoreductase (EC 1.1.1.35), encoded by UAWH01000014_1_138.
- NAD + 3alpha,7alpha,24-Trihydroxy-5beta-cholestanoyl-CoA ⇌ H+ + NADH + 3alpha,7alpha-Dihydroxy-5beta-24-oxocholestanoyl-CoA in the cytosol. 3alpha,7alpha,24-trihydroxy-5beta-cholestanoyl-CoA:NAD+ oxidoreductase (EC 1.1.1.35), encoded by UAWH01000014_1_138.
- CoA + 3alpha,7alpha-Dihydroxy-5beta-24-oxocholestanoyl-CoA → Propionyl-CoA + Chenodeoxyglycocholoyl-CoA in the cytosol. acetyl-CoA C-acyltransferase, putative / 3-ketoacyl-CoA thiolase, putative (EC 2.3.1.16, 2.3.1.9), encoded by UAWH01000005_1_239.
- NAD + 3alpha,7alpha,12alpha,24-Tetrahydroxy-5beta-cholestanoyl-CoA ⇌ H+ + NADH + 3alpha,7alpha,12alpha-Trihydroxy-5beta-24-oxocholestanoyl-CoA in the cytosol. 3alpha,7alpha,12alpha,24-tetrahydroxy-5beta-cholestanoyl-CoA:NAD+ oxidoreductase (EC 1.1.1.35), encoded by UAWH01000014_1_138.
- NAD + (24R,25R)-3alpha,7alpha,12alpha,24-Tetrahydroxy-5beta-cholestan-26- oyl-CoA ⇌ H+ + NADH + 3alpha,7alpha,12alpha-Trihydroxy-5beta-24-oxocholestanoyl-CoA in the cytosol. 3alpha,7alpha,12alpha,24-tetrahydroxy-5beta-cholestanoyl-CoA:NAD+ oxidoreductase (EC 1.1.1.35), encoded by UAWH01000014_1_138.
- NAD + (Hydroxymethylphenyl)succinyl-CoA ⇌ H+ + NADH + Benzoylsuccinyl-CoA in the cytosol. (3S)-3-Hydroxyacyl-CoA:NAD+ oxidoreductase (EC 1.1.1.35), encoded by UAWH01000014_1_138.
- H+ + NADH + 3-Oxoadipyl-CoA → NAD + (3S)-3-Hydroxyadipyl-CoA in the cytosol. (S)-3-hydroxyacyl-CoA:NAD+ oxidoreductase (EC 1.1.1.35), encoded by UAWH01000014_1_138.
- NAD + 3-Hydroxy-5-methylhex-4-enoyl-CoA ⇌ H+ + NADH + 5-Methyl-3-oxo-4-hexenoyl-CoA in the cytosol. 3-hydroxy-5-methylhex-4-enoyl-CoA:NAD+ oxidoreductase (EC 1.1.1.35), encoded by UAWH01000014_1_138.
- NAD + (S)-3-Hydroxyoctadecanoyl-CoA → H+ + NADH + 3-Oxostearoyl-CoA in the cytosol. 3-hydroxyacyl-CoA dehydrogenase (3-oxooctadecanoyl-CoA) (EC 1.1.1.35), encoded by UAWH01000014_1_138.
- CoA + 3-Oxostearoyl-CoA → H+ + Acetyl-CoA + Palmitoyl-CoA in the cytosol. 3-ketoacyl-CoA thiolase (EC 2.3.1.16, 2.3.1.9), encoded by UAWH01000005_1_239.
- NAD + (2R)-3-hydroxy-2-methylpropanoate ⇌ H+ + NADH + (2S)-2-methyl-3-oxopropanoate in the cytosol. 3-Hydroxy-2-methylpropanoate:NAD+ oxidoreductase (EC 1.1.1.35), encoded by UAWH01000014_1_138.

Genes: UAWH01000005_1_239, UAWH01000014_1_138